Tetrahydrobiopterin metabolism in Lactobacillus rhamnosus GG ATCC 53103
Subsystem of AGORA2 Lactobacillus rhamnosus GG ATCC 53103, a genome-scale metabolic model of Lactobacillus rhamnosus GG ATCC 53103, version 2.01. It holds 3 reactions and 1 gene.
Reactions are grouped by the subsystem they have in other AGORA2 strains.

reaction | equation | compartment | EC | gene rule | PMID
6, 7-Dihydropteridine Reductase | 6,7-dihydrobiopterin + H+ + NADH => NAD+ + 5,6,7,8-tetrahydrobiopterin | cytoplasm | 1.5.1.34 | 568703.33.peg.1431 | -
GTP Cyclohydrolase I | GTP + H2O => 7,8-dihydroneopterin 3-triphosphate(4-) + Formate + H+ | cytoplasm | 3.5.4.16 | - | -
NADPH:6, 7-Dihydropteridine Oxidoreductase Ec:1.5.1.34 | 6,7-dihydrobiopterin + H+ + NADPH => NADP+ + 5,6,7,8-tetrahydrobiopterin | cytoplasm | - | 568703.33.peg.1431 | -